Glycine, serine and threonine metabolism in Mycobacterium tuberculosis (strain KZN 1435 / MDR)
Subsystem of Path2Models BMID000000140450, a genome-scale metabolic model of Mycobacterium tuberculosis (strain KZN 1435 / MDR). It holds 30 reactions and 55 genes.
The model assigns no subsystems; reactions are grouped by the KEGG pathway of their KEGG reaction, so a group may be only a fragment of its pathway. Arrows are two-way because the pipeline did not curate directions.

1. L-serine hydro-lyase (adding homocysteine; L-cystathionine-forming) (MNXR1363_i), EC 4.2.1.22
   H2O + L-cystathionine dizwitterion <=> homocysteine zwitterion + L-serine  (intracellular)
   Genes: TBMG_02910 or MetaCyc_GH8E_1703_MONOMER or MetaCyc_GH8E_2733_MONOMER or MetaCyc_GH8E_3255_MONOMER

2. Trimethylaminoacetate:L-homosysteine S-methyltransferase (MNXR949_i), EC 2.1.1.5
   homocysteine zwitterion + betaine <=> N,N-dimethylglycine zwitterion + L-methionine zwitterion  (intracellular)
   Genes: TBMG_01515 or TBMG_01856 or TBMG_02849

3. O-phospho-L-serine phosphohydrolase (MNXR4486_i), EC 3.1.3.2, 3.1.3.26, 3.1.3.3, 3.1.3.8
   H2O + O-phospho-L-serine <=> L-serine + phosphate  (intracellular)
   Genes: TBMG_00927 or MetaCyc_GH8E_526_MONOMER or MetaCyc_GH8E_959_MONOMER

4. 5,10-Methylenetetrahydrofolate:glycine hydroxymethyltransferase (MNXR2619_i), EC 2.1.2.1
   (6R)-5,10-methylenetetrahydrofolate + H2O + glycine <=> L-serine + (6S)-5,6,7,8-tetrahydrofolate  (intracellular)
   Genes: TBMG_00070 or TBMG_02891 or TBMG_01770 or MetaCyc_GH8E_75_MONOMER or MetaCyc_GH8E_2989_MONOMER

5. L-serine ammonia-lyase (MNXR4812_i), EC 4.2.1.13, 4.3.1.15, 4.3.1.17, 4.3.1.19
   NH4(+) + pyruvate <=> L-serine  (intracellular)
   Genes: TBMG_00069 or TBMG_02419 or MetaCyc_GH8E_74_MONOMER

6. CDP-diacylglycerol:L-serine 3-phosphatidyltransferase (MNXR58187_i), EC 2.7.8.8
   H(+) + CMP + 3-sn-phosphatidyl-L-serine <=> a CDP-diacylglycerol + L-serine  (intracellular)
   Genes: TBMG_00437 or MetaCyc_GH8E_449_MONOMER

7. L-serine hydro-lyase [adding 1-C-(indol-3-yl)glycerol 3-phosphate; L-tryptophan and glyceraldehyde-3-phosphate-forming] (MNXR5139_i), EC 4.2.1.20
   H2O + D-glyceraldehyde 3-phosphate + L-tryptophan zwitterion <=> L-serine + (1S,2R)-1-C-(indol-3-yl)glycerol 3-phosphate(2-)  (intracellular)
   Genes: TBMG_02381 or TBMG_02382 or MetaCyc_GH8E_2466_MONOMER

8. L-serine hydro-lyase (adding hydrogen sulfide, L-cysteine-forming) (MNXR35532_i), EC 4.2.1.22, 4.4.1.1
   H2O + L-cysteine zwitterion <=> H(+) + L-serine + hydrogen sulfide  (intracellular)
   Genes: TBMG_02910

9. L-Serine:glyoxylate aminotransferase (MNXR5465_i), EC 2.6.1.45
   L-serine + glyoxylate <=> glycine + 3-hydroxypyruvate  (intracellular)
   Genes: TBMG_00070 or TBMG_02891

10. glycine:oxygen oxidoreductase (deaminating) (MNXR2774_i), EC 1.4.3.19, 1.4.3.3
   H2O + glycine + dioxygen <=> NH4(+) + hydrogen peroxide + glyoxylate  (intracellular)
   Genes: TBMG_02087

11. Glycine:ferricytochrome-c oxidoreductase (deaminating) (MNXR14580_i), EC 1.4.2.1
   H2O + 2 ferricytochrome c + glycine <=> 2 H(+) + NH4(+) + 2 ferrocytochrome c + glyoxylate  (intracellular)
   Genes: TBMG_02087

12. Glycine:2-oxoglutarate aminotransferase (MNXR33777_i), EC 2.6.1.4, 2.6.1.44
   2-oxoglutarate + glycine <=> glyoxylate + L-glutamate  (intracellular)
   Genes: TBMG_02087

13. 3-Phosphoserine:2-oxoglutarate aminotransferase (MNXR32268_i), EC 2.6.1.52
   2-oxoglutarate + O-phospho-L-serine <=> 3-phospho-hydroxypyruvate + L-glutamate  (intracellular)
   Genes: TBMG_03106 or MetaCyc_GH8E_3219_MONOMER

14. 3-Phospho-D-glycerate:NAD+ 2-oxidoreductase (MNXR4184_i), EC 1.1.1.95
   H(+) + NADH(2-) + 3-phospho-hydroxypyruvate <=> 3-phospho-D-glycerate + NAD(+)  (intracellular)
   Genes: TBMG_00742 or TBMG_00974 or MetaCyc_GH8E_765_MONOMER or MetaCyc_GH8E_1010_MONOMER

15. 2-Phospho-D-glycerate 2,3-phosphomutase (MNXR4195_i), EC 5.4.2.1, 5.4.2.4
   3-phospho-D-glycerate <=> 2-phospho-D-glycerate  (intracellular)
   Genes: TBMG_00492 or TBMG_01555 or TBMG_01752 or TBMG_03259 or TBMG_03883 or MetaCyc_GH8E_506_MONOMER or MetaCyc_GH8E_1613_MONOMER or MetaCyc_GH8E_4018_MONOMER

16. ATP:(R)-glycerate 2-phosphotransferase (MNXR2757_i), EC 2.7.1.165, 2.7.1.31
   H(+) + 2-phospho-D-glycerate + ADP <=> D-glycerate + ATP  (intracellular)

17. ATP:(R)-glycerate 3-phosphotransferase (MNXR2756_i), EC 2.7.1.31
   H(+) + 3-phospho-D-glycerate + ADP <=> D-glycerate + ATP  (intracellular)
   Genes: TBMG_01776

18. L-Homoserine:NAD+ oxidoreductase (MNXR3044_i), EC 1.1.1.3
   H(+) + NADH(2-) + L-aspartate 4-semialdehyde <=> L-homoserine zwitterion + NAD(+)  (intracellular)
   Genes: TBMG_02686

19. ATP:L-homoserine O-phosphotransferase (MNXR3047_i), EC 2.7.1.39
   H(+) + O-phosphonato-L-homoserine(2-) + ADP <=> ATP + L-homoserine zwitterion  (intracellular)
   Genes: TBMG_02684 or MetaCyc_GH8E_2778_MONOMER

20. L-homoserine:NADP+ oxidoreductase (MNXR3045_i), EC 1.1.1.3
   H(+) + L-aspartate 4-semialdehyde + NADPH <=> L-homoserine zwitterion + NADP(+)  (intracellular)
   Genes: TBMG_02686 or MetaCyc_GH8E_2780_MONOMER

21. L-Aspartate-4-semialdehyde:NADP+ oxidoreductase (phosphorylating) (MNXR832_i), EC 1.2.1.11
   H(+) + 4-phosphonato-L-aspartic acid(2-) + NADPH <=> L-aspartate 4-semialdehyde + NADP(+) + phosphate  (intracellular)
   Genes: TBMG_03752 or MetaCyc_GH8E_3882_MONOMER

22. dihydrolipoylprotein:NAD+ oxidoreductase (MNXR2572_i), EC 1.8.1.4
   H(+) + NADH(2-) + lipoylprotein <=> dihydrolipoylprotein + NAD(+)  (intracellular)
   Genes: TBMG_00464 or TBMG_00810 or TBMG_03351

23. S-aminomethyldihydrolipoylprotein:(6S)-tetrahydrofolate aminomethyltransferase (ammonia-forming) (MNXR55550_i), EC 2.1.2.10
   NH4(+) + dihydrolipoylprotein + (6R)-5,10-methylenetetrahydrofolate <=> (6S)-5,6,7,8-tetrahydrofolate + S(8)-aminomethyldihydrolipoylprotein  (intracellular)
   Genes: TBMG_01770 or TBMG_00070 or TBMG_02891

24. glycine:lipoylprotein oxidoreductase (decarboxylating and acceptor-aminomethylating) (MNXR55549_i), EC 1.4.4.2
   CO(2) + S(8)-aminomethyldihydrolipoylprotein <=> glycine + lipoylprotein  (intracellular)
   Genes: TBMG_02162

25. L-threonine:NAD+ oxidoreductase (MNXR5057_i), EC 1.1.1.103
   2 H(+) + NADH(2-) + L-2-amino-3-oxobutanoate <=> L-threonine zwitterion + NAD(+)  (intracellular)

26. L-threonine ammonia-lyase (2-oxobutanoate-forming) (MNXR5058_i), EC 4.3.1.19
   NH4(+) + 2-oxobutanoate <=> L-threonine zwitterion  (intracellular)
   Genes: TBMG_02419 or MetaCyc_GH8E_74_MONOMER or MetaCyc_GH8E_2503_MONOMER

27. O-phospho-L-homoserine phosphate-lyase (adding water;L-threonine-forming) (MNXR5064_i), EC 4.2.3.1, 4.2.99.2
   O-phosphonato-L-homoserine(2-) + H2O <=> L-threonine zwitterion + phosphate  (intracellular)
   Genes: TBMG_02685 or MetaCyc_GH8E_2779_MONOMER

28. aminoacetone:oxygen oxidoreductase(deaminating) (MNXR314_i), EC 1.4.3.21, 1.4.3.4
   NH4(+) + hydrogen peroxide + methylglyoxal <=> ammonioacetone + H2O + dioxygen  (intracellular)
   Genes: TBMG_03213

29. L-cystathionine cysteine-lyase (deaminating; 2-oxobutanoate-forming) (MNXR1358_i), EC 4.4.1.1
   H2O + L-cystathionine dizwitterion <=> NH4(+) + 2-oxobutanoate + L-cysteine zwitterion  (intracellular)
   Genes: MetaCyc_GH8E_1703_MONOMER

30. ATP:L-aspartate 4-phosphotransferase (MNXR861_i), EC 2.7.2.4
   ATP + L-aspartate(1-) <=> 4-phosphonato-L-aspartic acid(2-) + ADP  (intracellular)
   Genes: TBMG_03753 or MetaCyc_GH8E_3883_MONOMER

Genes: TBMG_00492, TBMG_01555, TBMG_01752, TBMG_03259, TBMG_03883, MetaCyc_GH8E_506_MONOMER, MetaCyc_GH8E_1613_MONOMER, MetaCyc_GH8E_4018_MONOMER, TBMG_01776, TBMG_00742, TBMG_00974, MetaCyc_GH8E_765_MONOMER, MetaCyc_GH8E_1010_MONOMER, TBMG_02910, MetaCyc_GH8E_1703_MONOMER, MetaCyc_GH8E_2733_MONOMER, MetaCyc_GH8E_3255_MONOMER, TBMG_03753, MetaCyc_GH8E_3883_MONOMER, TBMG_03106, MetaCyc_GH8E_3219_MONOMER, TBMG_00927, MetaCyc_GH8E_526_MONOMER, MetaCyc_GH8E_959_MONOMER, TBMG_00070, TBMG_02891, TBMG_01770, MetaCyc_GH8E_75_MONOMER, MetaCyc_GH8E_2989_MONOMER, TBMG_02419, MetaCyc_GH8E_74_MONOMER, MetaCyc_GH8E_2503_MONOMER, TBMG_02087, TBMG_02685, MetaCyc_GH8E_2779_MONOMER, TBMG_03752, MetaCyc_GH8E_3882_MONOMER, TBMG_00069, TBMG_02684, MetaCyc_GH8E_2778_MONOMER, TBMG_02162, TBMG_02686, MetaCyc_GH8E_2780_MONOMER, TBMG_03213, TBMG_00464, TBMG_00810, TBMG_03351, TBMG_00437, MetaCyc_GH8E_449_MONOMER, TBMG_02381, TBMG_02382, MetaCyc_GH8E_2466_MONOMER, TBMG_01515, TBMG_01856, TBMG_02849